One subsystem of Lactobacillus plantarum strain NAB1 (Tjmoutinho/Lactobacillus), a genome-scale metabolic model of Lactiplantibacillus plantarum: 9 reactions and 20 genes.
The model file names no subsystems; reactions are grouped by the subsystem or pathway that their identifiers have in BiGG, VMH, KEGG or MetaCyc, so a group may be only a fragment of its pathway.

1. (R)-Lactate:ferricytochrome-c 2-oxidoreductase, EC 1.1.2.4
   2 Cytochrome c3+ + D-Lactate <=> Pyruvate + 2 H+ + 2 Cytochrome c2+  (cytosol)
   Genes: 1590_._226_._peg_._1727 or 1590_._226_._peg_._2193

2. Pyruvate:oxygen 2-oxidoreductase (phosphorylating), EC 1.2.3.3
   O2 + Phosphate + Pyruvate + H+ => CO2 + H2O2 + Acetylphosphate  (cytosol)
   Genes: 1590_._226_._peg_._1745 or 1590_._226_._peg_._1748 or 1590_._226_._peg_._239 or 1590_._226_._peg_._3405 or 1590_._226_._peg_._3408

3. ATP:pyruvate,water phosphotransferase, EC 2.7.9.2
   H2O + ATP + Pyruvate => Phosphate + AMP + Phosphoenolpyruvate + 3 H+  (cytosol)
   Genes: 1590_._226_._peg_._2074

4. (R)-Lactate:NAD+ oxidoreductase, EC 1.1.1.28
   NAD + D-Lactate <=> NADH + Pyruvate + H+  (cytosol)
   Genes: (1590_._226_._peg_._1727 or 1590_._226_._peg_._2193) or (1590_._226_._peg_._1727 or 1590_._226_._peg_._2193)

5. (S)-Lactate:ferricytochrome-c 2-oxidoreductase, EC 1.1.2.3
   2 Cytochrome c3+ + L-Lactate <=> Pyruvate + 2 H+ + 2 Cytochrome c2+  (cytosol)
   Genes: 1590_._226_._peg_._1234 or 1590_._226_._peg_._2537 or 1590_._226_._peg_._514 or 1590_._226_._peg_._597 or 1590_._226_._peg_._671

6. Acetyl-CoA:formate C-acetyltransferase, EC 2.3.1.54
   Acetyl-CoA + Formate <=> CoA + Pyruvate  (cytosol)
   Genes: (1590_._226_._peg_._214 or 1590_._226_._peg_._3184) or (1590_._226_._peg_._212 or 1590_._226_._peg_._3185)

7. oxaloacetate carboxy-lyase (pyruvate-forming), EC 1.1.1.38, 1.1.1.40, 4.1.1.112
   Oxaloacetate + H+ => CO2 + Pyruvate  (cytosol)
   Genes: 1590_._226_._peg_._1077

8. (S)-malate:NAD+ oxidoreductase (decarboxylating), EC 1.1.1.38, 1.1.1.39
   NAD + L-Malate => NADH + CO2 + Pyruvate  (cytosol)
   Genes: 1590_._226_._peg_._107

9. (S)-Malate:NADP+ oxidoreductase(oxaloacetate-decarboxylating), EC 1.1.1.40
   NADP + L-Malate => NADPH + CO2 + Pyruvate  (cytosol)
   Genes: 1590_._226_._peg_._2534

Genes: 1590_._226_._peg_._1745, 1590_._226_._peg_._1748, 1590_._226_._peg_._239, 1590_._226_._peg_._3405, 1590_._226_._peg_._3408, 1590_._226_._peg_._1727, 1590_._226_._peg_._2193, 1590_._226_._peg_._2074, 1590_._226_._peg_._1077, 1590_._226_._peg_._1234, 1590_._226_._peg_._2537, 1590_._226_._peg_._514, 1590_._226_._peg_._597, 1590_._226_._peg_._671, 1590_._226_._peg_._107, 1590_._226_._peg_._2534, 1590_._226_._peg_._214, 1590_._226_._peg_._3184, 1590_._226_._peg_._212, 1590_._226_._peg_._3185

Subsystem: Pyruvate metabolism